# Phosphatidylethanolamine N-methyltransferase (gene PEMT, UniProt Q9UBM1, HMDBP00081, locus 17p11.2); also called PEAMT, PEMT, PEMT2 (part 7 of 14)

Organism: Homo sapiens

## Associated metabolites
PC(14:1(9Z)/20:5(5Z,8Z,11Z,14Z,16E)-OH(18R)); PC(14:1(9Z)/20:5(6E,8Z,11Z,14Z,17Z)-OH(5)); PC(14:1(9Z)/20:5(7Z,9Z,11E,13E,17Z)-3OH(5,6,15)); PC(14:1(9Z)/22:5(4Z,7Z,10Z,13Z,19Z)-O(16,17)); PC(14:1(9Z)/22:6(4Z,7Z,10Z,12E,16Z,19Z)-OH(14)); PC(14:1(9Z)/22:6(4Z,7Z,10Z,13E,15E,19Z)-OH(17)); PC(14:1(9Z)/22:6(4Z,7Z,11E,13Z,15E,19Z)-2OH(10S,17)); PC(14:1(9Z)/22:6(4Z,8Z,10Z,13Z,16Z,19Z)-OH(7)); PC(14:1(9Z)/22:6(5Z,7Z,10Z,13Z,16Z,19Z)-OH(4)); PC(14:1(9Z)/22:6(5Z,8E,10Z,13Z,15E,19Z)-2OH(7S, 17S)); PC(14:1(9Z)/5-iso PGF2VI); PC(14:1(9Z)/6 keto-PGF1alpha); PC(14:1(9Z)/LTE4); PC(14:1(9Z)/PGD1); PC(14:1(9Z)/PGD2); PC(14:1(9Z)/PGE1); PC(14:1(9Z)/PGE2); PC(14:1(9Z)/PGF1alpha); PC(14:1(9Z)/PGF2alpha); PC(14:1(9Z)/PGJ2); PC(14:1(9Z)/TXB2); PC(15:0/18:1(12Z)-2OH(9,10)); PC(15:0/18:1(12Z)-O(9S,10R)); PC(15:0/18:1(9Z)-O(12,13)); PC(15:0/18:2(10E,12Z)+=O(9)); PC(15:0/18:2(9Z,11E)+=O(13)); PC(15:0/18:3(10,12,15)-OH(9)); PC(15:0/18:3(9,11,15)-OH(13)); PC(15:0/20:3(5Z,11Z,14Z)-O(8,9)); PC(15:0/20:3(5Z,8Z,11Z)-O(14R,15S)); PC(15:0/20:3(5Z,8Z,14Z)-O(11S,12R)); PC(15:0/20:3(6,8,11)-OH(5)); PC(15:0/20:3(8Z,11Z,14Z)-2OH(5,6)); PC(15:0/20:3(8Z,11Z,14Z)-O(5,6)); PC(15:0/20:4(5E,8Z,12Z,14Z)-OH(11R)); PC(15:0/20:4(5Z,7E,11Z,14Z)-OH(9)); PC(15:0/20:4(5Z,8Z,10E,14Z)-OH(12S)); PC(15:0/20:4(5Z,8Z,11Z,13E)+=O(15)); PC(15:0/20:4(5Z,8Z,11Z,13E)-OH(15S)); PC(15:0/20:4(5Z,8Z,11Z,14Z)-OH(16R)); PC(15:0/20:4(5Z,8Z,11Z,14Z)-OH(17)); PC(15:0/20:4(5Z,8Z,11Z,14Z)-OH(18R)); PC(15:0/20:4(5Z,8Z,11Z,14Z)-OH(19S)); PC(15:0/20:4(5Z,8Z,11Z,14Z)-OH(20)); PC(15:0/20:4(6E,8Z,11Z,13E)-2OH(5S,15S)); PC(15:0/20:4(6E,8Z,11Z,14Z)+=O(5)); PC(15:0/20:4(6E,8Z,11Z,14Z)-OH(5S)); PC(15:0/20:4(6Z,8E,10E,14Z)-2OH(5S,12R)); PC(15:0/20:4(7E,9E,11Z,13E)-3OH(5S,6R,15S)); PC(15:0/20:4(8Z,11Z,14Z,17Z)-2OH(5S,6R)); PC(15:0/20:5(5Z,8Z,10E,14Z,17Z)-OH(12)); PC(15:0/20:5(5Z,8Z,11Z,14Z,16E)-OH(18)); PC(15:0/20:5(5Z,8Z,11Z,14Z,16E)-OH(18R)); PC(15:0/20:5(6E,8Z,11Z,14Z,17Z)-OH(5)); PC(15:0/20:5(7Z,9Z,11E,13E,17Z)-3OH(5,6,15)); PC(15:0/22:5(4Z,7Z,10Z,13Z,19Z)-O(16,17)); PC(15:0/22:6(4Z,7Z,10Z,12E,16Z,19Z)-OH(14)); PC(15:0/22:6(4Z,7Z,10Z,13E,15E,19Z)-OH(17)); PC(15:0/22:6(4Z,7Z,11E,13Z,15E,19Z)-2OH(10S,17)); PC(15:0/22:6(4Z,8Z,10Z,13Z,16Z,19Z)-OH(7)); PC(15:0/22:6(5Z,7Z,10Z,13Z,16Z,19Z)-OH(4)); PC(15:0/22:6(5Z,8E,10Z,13Z,15E,19Z)-2OH(7S, 17S)); PC(15:0/5-iso PGF2VI); PC(15:0/6 keto-PGF1alpha); PC(15:0/LTE4); PC(15:0/PGD1); PC(15:0/PGD2); PC(15:0/PGE1); PC(15:0/PGE2); PC(15:0/PGF1alpha); PC(15:0/PGF2alpha); PC(15:0/PGJ2); PC(15:0/TXB2); PC(16:0/18:1(12Z)-2OH(9,10)); PC(16:0/18:1(12Z)-O(9S,10R)); PC(16:0/18:1(9Z)-O(12,13)); PC(16:0/18:2(10E,12Z)+=O(9)); PC(16:0/18:2(9Z,11E)+=O(13)); PC(16:0/18:3(10,12,15)-OH(9)); PC(16:0/18:3(9,11,15)-OH(13)); PC(16:0/19:0); PC(16:0/20:3(5Z,11Z,14Z)-O(8,9)); PC(16:0/20:3(5Z,8Z,11Z)-O(14R,15S)); PC(16:0/20:3(5Z,8Z,14Z)-O(11S,12R)); PC(16:0/20:3(6,8,11)-OH(5)); PC(16:0/20:3(8Z,11Z,14Z)-2OH(5,6)); PC(16:0/20:3(8Z,11Z,14Z)-O(5,6)); PC(16:0/20:4(5E,8Z,12Z,14Z)-OH(11R)); PC(16:0/20:4(5Z,7E,11Z,14Z)-OH(9)); PC(16:0/20:4(5Z,8Z,10E,14Z)-OH(12S)); PC(16:0/20:4(5Z,8Z,11Z,13E)+=O(15)); PC(16:0/20:4(5Z,8Z,11Z,13E)-OH(15S)); PC(16:0/20:4(5Z,8Z,11Z,14Z)-OH(16R)); PC(16:0/20:4(5Z,8Z,11Z,14Z)-OH(17)); PC(16:0/20:4(5Z,8Z,11Z,14Z)-OH(18R)); PC(16:0/20:4(5Z,8Z,11Z,14Z)-OH(19S)); PC(16:0/20:4(5Z,8Z,11Z,14Z)-OH(20)); PC(16:0/20:4(6E,8Z,11Z,13E)-2OH(5S,15S)); PC(16:0/20:4(6E,8Z,11Z,14Z)+=O(5)); PC(16:0/20:4(6E,8Z,11Z,14Z)-OH(5S)); PC(16:0/20:4(6Z,8E,10E,14Z)-2OH(5S,12R)); PC(16:0/20:4(7E,9E,11Z,13E)-3OH(5S,6R,15S)); PC(16:0/20:4(8Z,11Z,14Z,17Z)-2OH(5S,6R)); PC(16:0/20:5(5Z,8Z,10E,14Z,17Z)-OH(12)); PC(16:0/20:5(5Z,8Z,11Z,14Z,16E)-OH(18)); PC(16:0/20:5(5Z,8Z,11Z,14Z,16E)-OH(18R)); PC(16:0/20:5(6E,8Z,11Z,14Z,17Z)-OH(5)); PC(16:0/20:5(7Z,9Z,11E,13E,17Z)-3OH(5,6,15)); PC(16:0/22:5(4Z,7Z,10Z,13Z,19Z)-O(16,17)); PC(16:0/22:6(4Z,7Z,10Z,12E,16Z,19Z)-OH(14)); PC(16:0/22:6(4Z,7Z,10Z,13E,15E,19Z)-OH(17)); PC(16:0/22:6(4Z,7Z,11E,13Z,15E,19Z)-2OH(10S,17)); PC(16:0/22:6(4Z,8Z,10Z,13Z,16Z,19Z)-OH(7)); PC(16:0/22:6(5Z,7Z,10Z,13Z,16Z,19Z)-OH(4)); PC(16:0/22:6(5Z,8E,10Z,13Z,15E,19Z)-2OH(7S, 17S)); PC(16:0/5-iso PGF2VI); PC(16:0/6 keto-PGF1alpha); PC(16:0/LTE4); PC(16:0/PGD1); PC(16:0/PGD2); PC(16:0/PGE1); PC(16:0/PGE2); PC(16:0/PGF1alpha); PC(16:0/PGF2alpha); PC(16:0/PGJ2); PC(16:0/TXB2); PC(16:0p/22:6); PC(16:1(9E)/0:0); PC(16:1(9Z)/17:0); PC(16:1(9Z)/18:1(12Z)-2OH(9,10)); PC(16:1(9Z)/18:1(12Z)-O(9S,10R)); PC(16:1(9Z)/18:1(9Z)-O(12,13)); PC(16:1(9Z)/18:2(10E,12Z)+=O(9)); PC(16:1(9Z)/18:2(9Z,11E)+=O(13)); PC(16:1(9Z)/18:3(10,12,15)-OH(9)); PC(16:1(9Z)/18:3(9,11,15)-OH(13)); PC(16:1(9Z)/20:3(5Z,11Z,14Z)-O(8,9)); PC(16:1(9Z)/20:3(5Z,8Z,11Z)-O(14R,15S)); PC(16:1(9Z)/20:3(5Z,8Z,14Z)-O(11S,12R)); PC(16:1(9Z)/20:3(6,8,11)-OH(5)); PC(16:1(9Z)/20:3(8Z,11Z,14Z)-2OH(5,6)); PC(16:1(9Z)/20:3(8Z,11Z,14Z)-O(5,6)); PC(16:1(9Z)/20:4(5E,8Z,12Z,14Z)-OH(11R)); PC(16:1(9Z)/20:4(5Z,7E,11Z,14Z)-OH(9)); PC(16:1(9Z)/20:4(5Z,8Z,10E,14Z)-OH(12S)); PC(16:1(9Z)/20:4(5Z,8Z,11Z,13E)+=O(15)); PC(16:1(9Z)/20:4(5Z,8Z,11Z,13E)-OH(15S)); PC(16:1(9Z)/20:4(5Z,8Z,11Z,14Z)-OH(16R)); PC(16:1(9Z)/20:4(5Z,8Z,11Z,14Z)-OH(17)); PC(16:1(9Z)/20:4(5Z,8Z,11Z,14Z)-OH(18R)); PC(16:1(9Z)/20:4(5Z,8Z,11Z,14Z)-OH(19S)); PC(16:1(9Z)/20:4(5Z,8Z,11Z,14Z)-OH(20)); PC(16:1(9Z)/20:4(6E,8Z,11Z,13E)-2OH(5S,15S)); PC(16:1(9Z)/20:4(6E,8Z,11Z,14Z)+=O(5)); PC(16:1(9Z)/20:4(6E,8Z,11Z,14Z)-OH(5S)); PC(16:1(9Z)/20:4(6Z,8E,10E,14Z)-2OH(5S,12R)); PC(16:1(9Z)/20:4(7E,9E,11Z,13E)-3OH(5S,6R,15S)); PC(16:1(9Z)/20:4(8Z,11Z,14Z,17Z)-2OH(5S,6R)); PC(16:1(9Z)/20:5(5Z,8Z,10E,14Z,17Z)-OH(12)); PC(16:1(9Z)/20:5(5Z,8Z,11Z,14Z,16E)-OH(18)); PC(16:1(9Z)/20:5(5Z,8Z,11Z,14Z,16E)-OH(18R)); PC(16:1(9Z)/20:5(6E,8Z,11Z,14Z,17Z)-OH(5)); PC(16:1(9Z)/20:5(7Z,9Z,11E,13E,17Z)-3OH(5,6,15)); PC(16:1(9Z)/22:5(4Z,7Z,10Z,13Z,19Z)-O(16,17)); PC(16:1(9Z)/22:6(4Z,7Z,10Z,12E,16Z,19Z)-OH(14)); PC(16:1(9Z)/22:6(4Z,7Z,10Z,13E,15E,19Z)-OH(17)); PC(16:1(9Z)/22:6(4Z,7Z,11E,13Z,15E,19Z)-2OH(10S,17)); PC(16:1(9Z)/22:6(4Z,8Z,10Z,13Z,16Z,19Z)-OH(7)); PC(16:1(9Z)/22:6(5Z,7Z,10Z,13Z,16Z,19Z)-OH(4)); PC(16:1(9Z)/22:6(5Z,8E,10Z,13Z,15E,19Z)-2OH(7S, 17S)); PC(16:1(9Z)/5-iso PGF2VI); PC(16:1(9Z)/6 keto-PGF1alpha); PC(16:1(9Z)/LTE4); PC(16:1(9Z)/PGD1); PC(16:1(9Z)/PGD2); PC(16:1(9Z)/PGE1); PC(16:1(9Z)/PGE2); PC(16:1(9Z)/PGF1alpha); PC(16:1(9Z)/PGF2alpha); PC(16:1(9Z)/PGJ2); PC(16:1(9Z)/TXB2); PC(17:0/18:1(12Z)-2OH(9,10)); PC(17:0/18:1(12Z)-O(9S,10R)); PC(17:0/18:1(9Z)-O(12,13)); PC(17:0/18:2(10E,12Z)+=O(9)); PC(17:0/18:2(9Z,11E)+=O(13)); PC(17:0/18:3(10,12,15)-OH(9)); PC(17:0/18:3(9,11,15)-OH(13)); PC(17:0/20:3(5Z,11Z,14Z)-O(8,9)); PC(17:0/20:3(5Z,8Z,11Z)-O(14R,15S)); PC(17:0/20:3(5Z,8Z,14Z)-O(11S,12R)); PC(17:0/20:3(6,8,11)-OH(5)); PC(17:0/20:3(8Z,11Z,14Z)-2OH(5,6)); PC(17:0/20:3(8Z,11Z,14Z)-O(5,6)); PC(17:0/20:4(5E,8Z,12Z,14Z)-OH(11R)); PC(17:0/20:4(5Z,7E,11Z,14Z)-OH(9)); PC(17:0/20:4(5Z,8Z,10E,14Z)-OH(12S)); PC(17:0/20:4(5Z,8Z,11Z,13E)+=O(15)); PC(17:0/20:4(5Z,8Z,11Z,13E)-OH(15S)); PC(17:0/20:4(5Z,8Z,11Z,14Z)-OH(16R)); PC(17:0/20:4(5Z,8Z,11Z,14Z)-OH(17)); PC(17:0/20:4(5Z,8Z,11Z,14Z)-OH(18R)); PC(17:0/20:4(5Z,8Z,11Z,14Z)-OH(19S)); PC(17:0/20:4(5Z,8Z,11Z,14Z)-OH(20)); PC(17:0/20:4(6E,8Z,11Z,13E)-2OH(5S,15S)); PC(17:0/20:4(6E,8Z,11Z,14Z)+=O(5)); PC(17:0/20:4(6E,8Z,11Z,14Z)-OH(5S)); PC(17:0/20:4(6Z,8E,10E,14Z)-2OH(5S,12R)); PC(17:0/20:4(7E,9E,11Z,13E)-3OH(5S,6R,15S)); PC(17:0/20:4(8Z,11Z,14Z,17Z)-2OH(5S,6R)); PC(17:0/20:5(5Z,8Z,10E,14Z,17Z)-OH(12)); PC(17:0/20:5(5Z,8Z,11Z,14Z,16E)-OH(18)); PC(17:0/20:5(5Z,8Z,11Z,14Z,16E)-OH(18R)); PC(17:0/20:5(6E,8Z,11Z,14Z,17Z)-OH(5)); PC(17:0/20:5(7Z,9Z,11E,13E,17Z)-3OH(5,6,15)); PC(17:0/22:5(4Z,7Z,10Z,13Z,19Z)-O(16,17)); PC(17:0/22:6(4Z,7Z,10Z,12E,16Z,19Z)-OH(14)); PC(17:0/22:6(4Z,7Z,10Z,13E,15E,19Z)-OH(17)); PC(17:0/22:6(4Z,7Z,10Z,13Z,16Z,19Z)); PC(17:0/22:6(4Z,7Z,11E,13Z,15E,19Z)-2OH(10S,17)); PC(17:0/22:6(4Z,8Z,10Z,13Z,16Z,19Z)-OH(7)); PC(17:0/22:6(5Z,7Z,10Z,13Z,16Z,19Z)-OH(4)); PC(17:0/22:6(5Z,8E,10Z,13Z,15E,19Z)-2OH(7S, 17S)); PC(17:0/5-iso PGF2VI); PC(17:0/6 keto-PGF1alpha); PC(17:0/LTE4); PC(17:0/PGD1); PC(17:0/PGD2); PC(17:0/PGE1); PC(17:0/PGE2); PC(17:0/PGF1alpha); PC(17:0/PGF2alpha); PC(17:0/PGJ2); PC(17:0/TXB2); PC(17:2(9Z,12Z)/0:0); PC(17:2(9Z,12Z)/22:4(7Z,10Z,13Z,16Z)); PC(18:0/18:1(12Z)-2OH(9,10)); PC(18:0/18:1(12Z)-O(9S,10R)); PC(18:0/18:1(9Z)-O(12,13)); PC(18:0/18:2(10E,12Z)+=O(9)); PC(18:0/18:2(9Z,11E)+=O(13)); PC(18:0/18:3(10,12,15)-OH(9)); PC(18:0/18:3(9,11,15)-OH(13)); PC(18:0/20:3(5Z,11Z,14Z)-O(8,9)); PC(18:0/20:3(5Z,8Z,11Z)-O(14R,15S)); PC(18:0/20:3(5Z,8Z,14Z)-O(11S,12R)); PC(18:0/20:3(6,8,11)-OH(5)); PC(18:0/20:3(8Z,11Z,14Z)-2OH(5,6)); PC(18:0/20:3(8Z,11Z,14Z)-O(5,6)); PC(18:0/20:4(5E,8Z,12Z,14Z)-OH(11R)); PC(18:0/20:4(5Z,7E,11Z,14Z)-OH(9)); PC(18:0/20:4(5Z,8Z,10E,14Z)-OH(12S)); PC(18:0/20:4(5Z,8Z,11Z,13E)+=O(15)); PC(18:0/20:4(5Z,8Z,11Z,13E)-OH(15S)); PC(18:0/20:4(5Z,8Z,11Z,14Z)-OH(16R)); PC(18:0/20:4(5Z,8Z,11Z,14Z)-OH(17)); PC(18:0/20:4(5Z,8Z,11Z,14Z)-OH(18R)); PC(18:0/20:4(5Z,8Z,11Z,14Z)-OH(19S)); PC(18:0/20:4(5Z,8Z,11Z,14Z)-OH(20)); PC(18:0/20:4(6E,8Z,11Z,13E)-2OH(5S,15S)); PC(18:0/20:4(6E,8Z,11Z,14Z)+=O(5)); PC(18:0/20:4(6E,8Z,11Z,14Z)-OH(5S)); PC(18:0/20:4(6Z,8E,10E,14Z)-2OH(5S,12R)); PC(18:0/20:4(7E,9E,11Z,13E)-3OH(5S,6R,15S)); PC(18:0/20:4(8Z,11Z,14Z,17Z)-2OH(5S,6R)); PC(18:0/20:5(5Z,8Z,10E,14Z,17Z)-OH(12)); PC(18:0/20:5(5Z,8Z,11Z,14Z,16E)-OH(18)); PC(18:0/20:5(5Z,8Z,11Z,14Z,16E)-OH(18R)); PC(18:0/20:5(6E,8Z,11Z,14Z,17Z)-OH(5)); PC(18:0/20:5(7Z,9Z,11E,13E,17Z)-3OH(5,6,15)); PC(18:0/22:5(4Z,7Z,10Z,13Z,19Z)-O(16,17)); PC(18:0/22:6(4Z,7Z,10Z,12E,16Z,19Z)-OH(14)); PC(18:0/22:6(4Z,7Z,10Z,13E,15E,19Z)-OH(17)); PC(18:0/22:6(4Z,7Z,11E,13Z,15E,19Z)-2OH(10S,17)); PC(18:0/22:6(4Z,8Z,10Z,13Z,16Z,19Z)-OH(7)); PC(18:0/22:6(5Z,7Z,10Z,13Z,16Z,19Z)-OH(4)); PC(18:0/22:6(5Z,8E,10Z,13Z,15E,19Z)-2OH(7S, 17S)); PC(18:0/5-iso PGF2VI); PC(18:0/6 keto-PGF1alpha); PC(18:0/LTE4); PC(18:0/PGD1); PC(18:0/PGD2); PC(18:0/PGE1); PC(18:0/PGE2); PC(18:0/PGF1alpha); PC(18:0/PGF2alpha); PC(18:0/PGJ2); PC(18:0/TXB2); PC(18:1(11Z)/18:1(12Z)-2OH(9,10)); PC(18:1(11Z)/18:1(12Z)-O(9S,10R)); PC(18:1(11Z)/18:1(9Z)-O(12,13)); PC(18:1(11Z)/18:2(10E,12Z)+=O(9)); PC(18:1(11Z)/18:2(9Z,11E)+=O(13)); PC(18:1(11Z)/18:3(10,12,15)-OH(9)); PC(18:1(11Z)/18:3(9,11,15)-OH(13)); PC(18:1(11Z)/20:3(5Z,11Z,14Z)-O(8,9)); PC(18:1(11Z)/20:3(5Z,8Z,11Z)-O(14R,15S)); PC(18:1(11Z)/20:3(5Z,8Z,14Z)-O(11S,12R)); PC(18:1(11Z)/20:3(6,8,11)-OH(5)); PC(18:1(11Z)/20:3(8Z,11Z,14Z)-2OH(5,6)); PC(18:1(11Z)/20:3(8Z,11Z,14Z)-O(5,6)); PC(18:1(11Z)/20:4(5E,8Z,12Z,14Z)-OH(11R)); PC(18:1(11Z)/20:4(5Z,7E,11Z,14Z)-OH(9)); PC(18:1(11Z)/20:4(5Z,8Z,10E,14Z)-OH(12S)); PC(18:1(11Z)/20:4(5Z,8Z,11Z,13E)+=O(15)); PC(18:1(11Z)/20:4(5Z,8Z,11Z,13E)-OH(15S)); PC(18:1(11Z)/20:4(5Z,8Z,11Z,14Z)-OH(16R)); PC(18:1(11Z)/20:4(5Z,8Z,11Z,14Z)-OH(17)); PC(18:1(11Z)/20:4(5Z,8Z,11Z,14Z)-OH(18R)); PC(18:1(11Z)/20:4(5Z,8Z,11Z,14Z)-OH(19S)); PC(18:1(11Z)/20:4(5Z,8Z,11Z,14Z)-OH(20)); PC(18:1(11Z)/20:4(6E,8Z,11Z,13E)-2OH(5S,15S)); PC(18:1(11Z)/20:4(6E,8Z,11Z,14Z)+=O(5)); PC(18:1(11Z)/20:4(6E,8Z,11Z,14Z)-OH(5S)); PC(18:1(11Z)/20:4(6Z,8E,10E,14Z)-2OH(5S,12R)); PC(18:1(11Z)/20:4(7E,9E,11Z,13E)-3OH(5S,6R,15S)); PC(18:1(11Z)/20:4(8Z,11Z,14Z,17Z)-2OH(5S,6R)); PC(18:1(11Z)/20:5(5Z,8Z,10E,14Z,17Z)-OH(12)); PC(18:1(11Z)/20:5(5Z,8Z,11Z,14Z,16E)-OH(18)); PC(18:1(11Z)/20:5(5Z,8Z,11Z,14Z,16E)-OH(18R)); PC(18:1(11Z)/20:5(6E,8Z,11Z,14Z,17Z)-OH(5)); PC(18:1(11Z)/20:5(7Z,9Z,11E,13E,17Z)-3OH(5,6,15)); PC(18:1(11Z)/22:5(4Z,7Z,10Z,13Z,19Z)-O(16,17)); PC(18:1(11Z)/22:6(4Z,7Z,10Z,12E,16Z,19Z)-OH(14)); PC(18:1(11Z)/22:6(4Z,7Z,10Z,13E,15E,19Z)-OH(17)); PC(18:1(11Z)/22:6(4Z,7Z,11E,13Z,15E,19Z)-2OH(10S,17)); PC(18:1(11Z)/22:6(4Z,8Z,10Z,13Z,16Z,19Z)-OH(7)); PC(18:1(11Z)/22:6(5Z,7Z,10Z,13Z,16Z,19Z)-OH(4)); PC(18:1(11Z)/22:6(5Z,8E,10Z,13Z,15E,19Z)-2OH(7S, 17S)); PC(18:1(11Z)/5-iso PGF2VI); PC(18:1(11Z)/6 keto-PGF1alpha); PC(18:1(11Z)/LTE4); PC(18:1(11Z)/PGD1); PC(18:1(11Z)/PGD2); PC(18:1(11Z)/PGE1); PC(18:1(11Z)/PGE2); PC(18:1(11Z)/PGF1alpha); PC(18:1(11Z)/PGF2alpha); PC(18:1(11Z)/PGJ2); PC(18:1(11Z)/TXB2); PC(18:1(12Z)-2OH(9,10)/14:0); PC(18:1(12Z)-2OH(9,10)/14:1(9Z)); PC(18:1(12Z)-2OH(9,10)/15:0); PC(18:1(12Z)-2OH(9,10)/16:0); PC(18:1(12Z)-2OH(9,10)/16:1(9Z)); PC(18:1(12Z)-2OH(9,10)/17:0); PC(18:1(12Z)-2OH(9,10)/18:0); PC(18:1(12Z)-2OH(9,10)/18:1(11Z)); PC(18:1(12Z)-2OH(9,10)/18:1(9Z)); PC(18:1(12Z)-2OH(9,10)/18:2(9Z,12Z)); PC(18:1(12Z)-2OH(9,10)/18:3(6Z,9Z,12Z)); PC(18:1(12Z)-2OH(9,10)/18:3(9Z,12Z,15Z)); PC(18:1(12Z)-2OH(9,10)/18:4(6Z,9Z,12Z,15Z)); PC(18:1(12Z)-2OH(9,10)/20:0); PC(18:1(12Z)-2OH(9,10)/20:1(11Z)); PC(18:1(12Z)-2OH(9,10)/20:2(11Z,14Z)); PC(18:1(12Z)-2OH(9,10)/20:3(5Z,8Z,11Z)); PC(18:1(12Z)-2OH(9,10)/20:3(8Z,11Z,14Z)); PC(18:1(12Z)-2OH(9,10)/20:4(5Z,8Z,11Z,14Z)); PC(18:1(12Z)-2OH(9,10)/20:4(8Z,11Z,14Z,17Z)); PC(18:1(12Z)-2OH(9,10)/20:5(5Z,8Z,11Z,14Z,17Z)); PC(18:1(12Z)-2OH(9,10)/22:0); PC(18:1(12Z)-2OH(9,10)/22:1(13Z)); PC(18:1(12Z)-2OH(9,10)/22:2(13Z,16Z)); PC(18:1(12Z)-2OH(9,10)/22:3(10Z,13Z,16Z)); PC(18:1(12Z)-2OH(9,10)/22:4(7Z,10Z,13Z,16Z)); PC(18:1(12Z)-2OH(9,10)/22:5(4Z,7Z,10Z,13Z,16Z)); PC(18:1(12Z)-2OH(9,10)/22:5(7Z,10Z,13Z,16Z,19Z)); PC(18:1(12Z)-2OH(9,10)/22:6(4Z,7Z,10Z,13Z,16Z,19Z)); PC(18:1(12Z)-2OH(9,10)/24:0); PC(18:1(12Z)-2OH(9,10)/24:1(15Z)); PC(18:1(12Z)-2OH(9,10)/2:0); PC(18:1(12Z)-2OH(9,10)/DiMe(11,3)); PC(18:1(12Z)-2OH(9,10)/DiMe(11,5)); PC(18:1(12Z)-2OH(9,10)/DiMe(13,5)); PC(18:1(12Z)-2OH(9,10)/DiMe(9,3)); PC(18:1(12Z)-2OH(9,10)/DiMe(9,5)); PC(18:1(12Z)-2OH(9,10)/P-16:0); PC(18:1(12Z)-2OH(9,10)/P-18:0); PC(18:1(12Z)-2OH(9,10)/P-18:1(11Z)); PC(18:1(12Z)-2OH(9,10)/P-18:1(9Z)); PC(18:1(12Z)-O(9S,10R)/14:0); PC(18:1(12Z)-O(9S,10R)/14:1(9Z)); PC(18:1(12Z)-O(9S,10R)/15:0); PC(18:1(12Z)-O(9S,10R)/16:0); PC(18:1(12Z)-O(9S,10R)/16:1(9Z)); PC(18:1(12Z)-O(9S,10R)/17:0); PC(18:1(12Z)-O(9S,10R)/18:0); PC(18:1(12Z)-O(9S,10R)/18:1(11Z)); PC(18:1(12Z)-O(9S,10R)/18:1(9Z)); PC(18:1(12Z)-O(9S,10R)/18:2(9Z,12Z)); PC(18:1(12Z)-O(9S,10R)/18:3(6Z,9Z,12Z)); PC(18:1(12Z)-O(9S,10R)/18:3(9Z,12Z,15Z)); PC(18:1(12Z)-O(9S,10R)/18:4(6Z,9Z,12Z,15Z)); PC(18:1(12Z)-O(9S,10R)/20:0); PC(18:1(12Z)-O(9S,10R)/20:1(11Z)); PC(18:1(12Z)-O(9S,10R)/20:2(11Z,14Z)); PC(18:1(12Z)-O(9S,10R)/20:3(5Z,8Z,11Z)); PC(18:1(12Z)-O(9S,10R)/20:3(8Z,11Z,14Z)); PC(18:1(12Z)-O(9S,10R)/20:4(5Z,8Z,11Z,14Z)); PC(18:1(12Z)-O(9S,10R)/20:4(8Z,11Z,14Z,17Z)); PC(18:1(12Z)-O(9S,10R)/20:5(5Z,8Z,11Z,14Z,17Z)); PC(18:1(12Z)-O(9S,10R)/22:0); PC(18:1(12Z)-O(9S,10R)/22:1(13Z)); PC(18:1(12Z)-O(9S,10R)/22:2(13Z,16Z)); PC(18:1(12Z)-O(9S,10R)/22:3(10Z,13Z,16Z)); PC(18:1(12Z)-O(9S,10R)/22:4(7Z,10Z,13Z,16Z)); PC(18:1(12Z)-O(9S,10R)/22:5(4Z,7Z,10Z,13Z,16Z)); PC(18:1(12Z)-O(9S,10R)/22:5(7Z,10Z,13Z,16Z,19Z)); PC(18:1(12Z)-O(9S,10R)/22:6(4Z,7Z,10Z,13Z,16Z,19Z)); PC(18:1(12Z)-O(9S,10R)/24:0); PC(18:1(12Z)-O(9S,10R)/24:1(15Z)); PC(18:1(12Z)-O(9S,10R)/2:0); PC(18:1(12Z)-O(9S,10R)/DiMe(11,3)); PC(18:1(12Z)-O(9S,10R)/DiMe(11,5)); PC(18:1(12Z)-O(9S,10R)/DiMe(13,5)); PC(18:1(12Z)-O(9S,10R)/DiMe(9,3)); PC(18:1(12Z)-O(9S,10R)/DiMe(9,5)); PC(18:1(12Z)-O(9S,10R)/P-16:0); PC(18:1(12Z)-O(9S,10R)/P-18:0); PC(18:1(12Z)-O(9S,10R)/P-18:1(11Z)); PC(18:1(12Z)-O(9S,10R)/P-18:1(9Z)); PC(18:1(6Z)/0:0); PC(18:1(9Z)-O(12,13)/14:0); PC(18:1(9Z)-O(12,13)/14:1(9Z)); PC(18:1(9Z)-O(12,13)/15:0); PC(18:1(9Z)-O(12,13)/16:0); PC(18:1(9Z)-O(12,13)/16:1(9Z)); PC(18:1(9Z)-O(12,13)/17:0); PC(18:1(9Z)-O(12,13)/18:0); PC(18:1(9Z)-O(12,13)/18:1(11Z)); PC(18:1(9Z)-O(12,13)/18:1(9Z)); PC(18:1(9Z)-O(12,13)/18:2(9Z,12Z)); PC(18:1(9Z)-O(12,13)/18:3(6Z,9Z,12Z)); PC(18:1(9Z)-O(12,13)/18:3(9Z,12Z,15Z)); PC(18:1(9Z)-O(12,13)/18:4(6Z,9Z,12Z,15Z)); PC(18:1(9Z)-O(12,13)/20:0); PC(18:1(9Z)-O(12,13)/20:1(11Z)); PC(18:1(9Z)-O(12,13)/20:2(11Z,14Z)); PC(18:1(9Z)-O(12,13)/20:3(5Z,8Z,11Z)); PC(18:1(9Z)-O(12,13)/20:3(8Z,11Z,14Z)); PC(18:1(9Z)-O(12,13)/20:4(5Z,8Z,11Z,14Z)); PC(18:1(9Z)-O(12,13)/20:4(8Z,11Z,14Z,17Z)); PC(18:1(9Z)-O(12,13)/20:5(5Z,8Z,11Z,14Z,17Z)); PC(18:1(9Z)-O(12,13)/22:0); PC(18:1(9Z)-O(12,13)/22:1(13Z)); PC(18:1(9Z)-O(12,13)/22:2(13Z,16Z)); PC(18:1(9Z)-O(12,13)/22:3(10Z,13Z,16Z)); PC(18:1(9Z)-O(12,13)/22:4(7Z,10Z,13Z,16Z)); PC(18:1(9Z)-O(12,13)/22:5(4Z,7Z,10Z,13Z,16Z)); PC(18:1(9Z)-O(12,13)/22:5(7Z,10Z,13Z,16Z,19Z)); PC(18:1(9Z)-O(12,13)/22:6(4Z,7Z,10Z,13Z,16Z,19Z)); PC(18:1(9Z)-O(12,13)/24:0); PC(18:1(9Z)-O(12,13)/24:1(15Z)); PC(18:1(9Z)-O(12,13)/2:0); PC(18:1(9Z)-O(12,13)/DiMe(11,3)); PC(18:1(9Z)-O(12,13)/DiMe(11,5)); PC(18:1(9Z)-O(12,13)/DiMe(13,5)); PC(18:1(9Z)-O(12,13)/DiMe(9,3)); PC(18:1(9Z)-O(12,13)/DiMe(9,5)); PC(18:1(9Z)-O(12,13)/P-16:0); PC(18:1(9Z)-O(12,13)/P-18:0); PC(18:1(9Z)-O(12,13)/P-18:1(11Z)); PC(18:1(9Z)-O(12,13)/P-18:1(9Z)); PC(18:1(9Z)/17:0); PC(18:1(9Z)/18:1(12Z)-2OH(9,10)); PC(18:1(9Z)/18:1(12Z)-O(9S,10R)); PC(18:1(9Z)/18:1(9Z)-O(12,13)); PC(18:1(9Z)/18:2(10E,12Z)+=O(9)); PC(18:1(9Z)/18:2(6Z,9Z)); PC(18:1(9Z)/18:2(9Z,11E)+=O(13)); PC(18:1(9Z)/18:3(10,12,15)-OH(9)); PC(18:1(9Z)/18:3(9,11,15)-OH(13)); PC(18:1(9Z)/20:3(5Z,11Z,14Z)-O(8,9)); PC(18:1(9Z)/20:3(5Z,8Z,11Z)-O(14R,15S)); PC(18:1(9Z)/20:3(5Z,8Z,14Z)-O(11S,12R)); PC(18:1(9Z)/20:3(6,8,11)-OH(5)); PC(18:1(9Z)/20:3(8Z,11Z,14Z)-2OH(5,6)); PC(18:1(9Z)/20:3(8Z,11Z,14Z)-O(5,6)); PC(18:1(9Z)/20:4(5E,8Z,12Z,14Z)-OH(11R)); PC(18:1(9Z)/20:4(5Z,7E,11Z,14Z)-OH(9)); PC(18:1(9Z)/20:4(5Z,8Z,10E,14Z)-OH(12S)); PC(18:1(9Z)/20:4(5Z,8Z,11Z,13E)+=O(15)); PC(18:1(9Z)/20:4(5Z,8Z,11Z,13E)-OH(15S)); PC(18:1(9Z)/20:4(5Z,8Z,11Z,14Z)-OH(16R)); PC(18:1(9Z)/20:4(5Z,8Z,11Z,14Z)-OH(17)); PC(18:1(9Z)/20:4(5Z,8Z,11Z,14Z)-OH(18R)); PC(18:1(9Z)/20:4(5Z,8Z,11Z,14Z)-OH(19S)); PC(18:1(9Z)/20:4(5Z,8Z,11Z,14Z)-OH(20)); PC(18:1(9Z)/20:4(6E,8Z,11Z,13E)-2OH(5S,15S)); PC(18:1(9Z)/20:4(6E,8Z,11Z,14Z)+=O(5)); PC(18:1(9Z)/20:4(6E,8Z,11Z,14Z)-OH(5S)); PC(18:1(9Z)/20:4(6Z,8E,10E,14Z)-2OH(5S,12R)); PC(18:1(9Z)/20:4(7E,9E,11Z,13E)-3OH(5S,6R,15S)); PC(18:1(9Z)/20:4(8Z,11Z,14Z,17Z)-2OH(5S,6R)); PC(18:1(9Z)/20:5(5Z,8Z,10E,14Z,17Z)-OH(12)); PC(18:1(9Z)/20:5(5Z,8Z,11Z,14Z,16E)-OH(18)); PC(18:1(9Z)/20:5(5Z,8Z,11Z,14Z,16E)-OH(18R)); PC(18:1(9Z)/20:5(6E,8Z,11Z,14Z,17Z)-OH(5)); PC(18:1(9Z)/20:5(7Z,9Z,11E,13E,17Z)-3OH(5,6,15)); PC(18:1(9Z)/22:5(4Z,7Z,10Z,13Z,19Z)-O(16,17)); PC(18:1(9Z)/22:6(4Z,7Z,10Z,12E,16Z,19Z)-OH(14)); PC(18:1(9Z)/22:6(4Z,7Z,10Z,13E,15E,19Z)-OH(17)); PC(18:1(9Z)/22:6(4Z,7Z,11E,13Z,15E,19Z)-2OH(10S,17)); PC(18:1(9Z)/22:6(4Z,8Z,10Z,13Z,16Z,19Z)-OH(7)); PC(18:1(9Z)/22:6(5Z,7Z,10Z,13Z,16Z,19Z)-OH(4)); PC(18:1(9Z)/22:6(5Z,8E,10Z,13Z,15E,19Z)-2OH(7S, 17S)); PC(18:1(9Z)/5-iso PGF2VI); PC(18:1(9Z)/6 keto-PGF1alpha); PC(18:1(9Z)/LTE4); PC(18:1(9Z)/PGD1); PC(18:1(9Z)/PGD2); PC(18:1(9Z)/PGE1); PC(18:1(9Z)/PGE2); PC(18:1(9Z)/PGF1alpha); PC(18:1(9Z)/PGF2alpha); PC(18:1(9Z)/PGJ2); PC(18:1(9Z)/TXB2); PC(18:2(10E,12Z)+=O(9)/14:0); PC(18:2(10E,12Z)+=O(9)/14:1(9Z)); PC(18:2(10E,12Z)+=O(9)/15:0); PC(18:2(10E,12Z)+=O(9)/16:0); PC(18:2(10E,12Z)+=O(9)/16:1(9Z)); PC(18:2(10E,12Z)+=O(9)/17:0); PC(18:2(10E,12Z)+=O(9)/18:0); PC(18:2(10E,12Z)+=O(9)/18:1(11Z)); PC(18:2(10E,12Z)+=O(9)/18:1(9Z)); PC(18:2(10E,12Z)+=O(9)/18:2(9Z,12Z)); PC(18:2(10E,12Z)+=O(9)/18:3(6Z,9Z,12Z)); PC(18:2(10E,12Z)+=O(9)/18:3(9Z,12Z,15Z)); PC(18:2(10E,12Z)+=O(9)/18:4(6Z,9Z,12Z,15Z)); PC(18:2(10E,12Z)+=O(9)/20:0); PC(18:2(10E,12Z)+=O(9)/20:1(11Z)); PC(18:2(10E,12Z)+=O(9)/20:2(11Z,14Z)); PC(18:2(10E,12Z)+=O(9)/20:3(5Z,8Z,11Z)); PC(18:2(10E,12Z)+=O(9)/20:3(8Z,11Z,14Z)); PC(18:2(10E,12Z)+=O(9)/20:4(5Z,8Z,11Z,14Z)); PC(18:2(10E,12Z)+=O(9)/20:4(8Z,11Z,14Z,17Z)); PC(18:2(10E,12Z)+=O(9)/20:5(5Z,8Z,11Z,14Z,17Z)); PC(18:2(10E,12Z)+=O(9)/22:0); PC(18:2(10E,12Z)+=O(9)/22:1(13Z)); PC(18:2(10E,12Z)+=O(9)/22:2(13Z,16Z)); PC(18:2(10E,12Z)+=O(9)/22:3(10Z,13Z,16Z)); PC(18:2(10E,12Z)+=O(9)/22:4(7Z,10Z,13Z,16Z)); PC(18:2(10E,12Z)+=O(9)/22:5(4Z,7Z,10Z,13Z,16Z)); PC(18:2(10E,12Z)+=O(9)/22:5(7Z,10Z,13Z,16Z,19Z)); PC(18:2(10E,12Z)+=O(9)/22:6(4Z,7Z,10Z,13Z,16Z,19Z)); PC(18:2(10E,12Z)+=O(9)/24:0); PC(18:2(10E,12Z)+=O(9)/24:1(15Z)); PC(18:2(10E,12Z)+=O(9)/2:0); PC(18:2(10E,12Z)+=O(9)/DiMe(11,3)); PC(18:2(10E,12Z)+=O(9)/DiMe(11,5)); PC(18:2(10E,12Z)+=O(9)/DiMe(13,5)); PC(18:2(10E,12Z)+=O(9)/DiMe(9,3)); PC(18:2(10E,12Z)+=O(9)/DiMe(9,5)); PC(18:2(10E,12Z)+=O(9)/P-16:0); PC(18:2(10E,12Z)+=O(9)/P-18:0); PC(18:2(10E,12Z)+=O(9)/P-18:1(11Z)); PC(18:2(10E,12Z)+=O(9)/P-18:1(9Z)); PC(18:2(9Z,11E)+=O(13)/14:0); PC(18:2(9Z,11E)+=O(13)/14:1(9Z)); PC(18:2(9Z,11E)+=O(13)/15:0); PC(18:2(9Z,11E)+=O(13)/16:0); PC(18:2(9Z,11E)+=O(13)/16:1(9Z)); PC(18:2(9Z,11E)+=O(13)/17:0); PC(18:2(9Z,11E)+=O(13)/18:0); PC(18:2(9Z,11E)+=O(13)/18:1(11Z)); PC(18:2(9Z,11E)+=O(13)/18:1(9Z)); PC(18:2(9Z,11E)+=O(13)/18:2(9Z,12Z)); PC(18:2(9Z,11E)+=O(13)/18:3(6Z,9Z,12Z)); PC(18:2(9Z,11E)+=O(13)/18:3(9Z,12Z,15Z)); PC(18:2(9Z,11E)+=O(13)/18:4(6Z,9Z,12Z,15Z)); PC(18:2(9Z,11E)+=O(13)/20:0); PC(18:2(9Z,11E)+=O(13)/20:1(11Z)); PC(18:2(9Z,11E)+=O(13)/20:2(11Z,14Z)); PC(18:2(9Z,11E)+=O(13)/20:3(5Z,8Z,11Z)); PC(18:2(9Z,11E)+=O(13)/20:3(8Z,11Z,14Z)); PC(18:2(9Z,11E)+=O(13)/20:4(5Z,8Z,11Z,14Z)); PC(18:2(9Z,11E)+=O(13)/20:4(8Z,11Z,14Z,17Z)); PC(18:2(9Z,11E)+=O(13)/20:5(5Z,8Z,11Z,14Z,17Z)); PC(18:2(9Z,11E)+=O(13)/22:0); PC(18:2(9Z,11E)+=O(13)/22:1(13Z)); PC(18:2(9Z,11E)+=O(13)/22:2(13Z,16Z)); PC(18:2(9Z,11E)+=O(13)/22:3(10Z,13Z,16Z)); PC(18:2(9Z,11E)+=O(13)/22:4(7Z,10Z,13Z,16Z)); PC(18:2(9Z,11E)+=O(13)/22:5(4Z,7Z,10Z,13Z,16Z)); PC(18:2(9Z,11E)+=O(13)/22:5(7Z,10Z,13Z,16Z,19Z)); PC(18:2(9Z,11E)+=O(13)/22:6(4Z,7Z,10Z,13Z,16Z,19Z)); PC(18:2(9Z,11E)+=O(13)/24:0); PC(18:2(9Z,11E)+=O(13)/24:1(15Z)); PC(18:2(9Z,11E)+=O(13)/2:0); PC(18:2(9Z,11E)+=O(13)/DiMe(11,3)); PC(18:2(9Z,11E)+=O(13)/DiMe(11,5)); PC(18:2(9Z,11E)+=O(13)/DiMe(13,5)); PC(18:2(9Z,11E)+=O(13)/DiMe(9,3)); PC(18:2(9Z,11E)+=O(13)/DiMe(9,5)); PC(18:2(9Z,11E)+=O(13)/P-16:0); PC(18:2(9Z,11E)+=O(13)/P-18:0); PC(18:2(9Z,11E)+=O(13)/P-18:1(11Z)); PC(18:2(9Z,11E)+=O(13)/P-18:1(9Z)); PC(18:2(9Z,12Z)/17:0); PC(18:2(9Z,12Z)/18:1(12Z)-2OH(9,10)); PC(18:2(9Z,12Z)/18:1(12Z)-O(9S,10R)); PC(18:2(9Z,12Z)/18:1(9Z)-O(12,13)); PC(18:2(9Z,12Z)/18:2(10E,12Z)+=O(9)); PC(18:2(9Z,12Z)/18:2(9Z,11E)+=O(13)); PC(18:2(9Z,12Z)/18:3(10,12,15)-OH(9)); PC(18:2(9Z,12Z)/18:3(9,11,15)-OH(13)); PC(18:2(9Z,12Z)/19:0); PC(18:2(9Z,12Z)/20:3(5Z,11Z,14Z)-O(8,9)); PC(18:2(9Z,12Z)/20:3(5Z,8Z,11Z)-O(14R,15S)); PC(18:2(9Z,12Z)/20:3(5Z,8Z,14Z)-O(11S,12R)); PC(18:2(9Z,12Z)/20:3(6,8,11)-OH(5)); PC(18:2(9Z,12Z)/20:3(8Z,11Z,14Z)-2OH(5,6)); PC(18:2(9Z,12Z)/20:3(8Z,11Z,14Z)-O(5,6)); PC(18:2(9Z,12Z)/20:4(5E,8Z,12Z,14Z)-OH(11R)); PC(18:2(9Z,12Z)/20:4(5Z,7E,11Z,14Z)-OH(9)); PC(18:2(9Z,12Z)/20:4(5Z,8Z,10E,14Z)-OH(12S)); PC(18:2(9Z,12Z)/20:4(5Z,8Z,11Z,13E)+=O(15)); PC(18:2(9Z,12Z)/20:4(5Z,8Z,11Z,13E)-OH(15S)); PC(18:2(9Z,12Z)/20:4(5Z,8Z,11Z,14Z)-OH(16R)); PC(18:2(9Z,12Z)/20:4(5Z,8Z,11Z,14Z)-OH(17)); PC(18:2(9Z,12Z)/20:4(5Z,8Z,11Z,14Z)-OH(18R)); PC(18:2(9Z,12Z)/20:4(5Z,8Z,11Z,14Z)-OH(19S)); PC(18:2(9Z,12Z)/20:4(5Z,8Z,11Z,14Z)-OH(20)); PC(18:2(9Z,12Z)/20:4(6E,8Z,11Z,13E)-2OH(5S,15S)); PC(18:2(9Z,12Z)/20:4(6E,8Z,11Z,14Z)+=O(5)); PC(18:2(9Z,12Z)/20:4(6E,8Z,11Z,14Z)-OH(5S)); PC(18:2(9Z,12Z)/20:4(6Z,8E,10E,14Z)-2OH(5S,12R)); PC(18:2(9Z,12Z)/20:4(7E,9E,11Z,13E)-3OH(5S,6R,15S)); PC(18:2(9Z,12Z)/20:4(8Z,11Z,14Z,17Z)-2OH(5S,6R)); PC(18:2(9Z,12Z)/20:5(5Z,8Z,10E,14Z,17Z)-OH(12)); PC(18:2(9Z,12Z)/20:5(5Z,8Z,11Z,14Z,16E)-OH(18)); PC(18:2(9Z,12Z)/20:5(5Z,8Z,11Z,14Z,16E)-OH(18R)); PC(18:2(9Z,12Z)/20:5(6E,8Z,11Z,14Z,17Z)-OH(5)); PC(18:2(9Z,12Z)/20:5(7Z,9Z,11E,13E,17Z)-3OH(5,6,15)); PC(18:2(9Z,12Z)/22:5(4Z,7Z,10Z,13Z,19Z)-O(16,17)); PC(18:2(9Z,12Z)/22:6(4Z,7Z,10Z,12E,16Z,19Z)-OH(14)); PC(18:2(9Z,12Z)/22:6(4Z,7Z,10Z,13E,15E,19Z)-OH(17)); PC(18:2(9Z,12Z)/22:6(4Z,7Z,11E,13Z,15E,19Z)-2OH(10S,17))